Pathway: Nucleotide metabolism - Mycobacterium lentiflavum
KEGG pathway mlw01232
Organism: Mycobacterium lentiflavum (Prokaryotes > Bacteria > Actinomycetota > Mycobacterium)
Projected from a reference pathway through KEGG orthologs, so not all of it need apply to this organism.
Class: Pathway map

Deoxyribonucleotide biosynthesis, ADP/GDP/CDP/UDP => dATP/dGTP/dCTP/dUTP (module M00053, complete in this genome):
Step 1: ADP => dADP. dADP + Thioredoxin disulfide + H2O <=> Thioredoxin + ADP (R02017, EC 1.17.4.1). Catalysed by ribonucleoside-diphosphate reductase alpha chain: nrdE (MJO58_07965); ribonucleoside-diphosphate reductase beta chain: MJO58_02290, nrdF (MJO58_08025), MJO58_17310.
Step 2: dADP <=> dATP. ATP + dADP <=> ADP + dATP (R01137, EC 2.7.4.6). Catalysed by nucleoside-diphosphate kinase: ndk (MJO58_19015).
Step 3: New starting compound: GDP => dGDP. dGDP + Thioredoxin disulfide + H2O <=> GDP + Thioredoxin (R02019, EC 1.17.4.1). Catalysed by ribonucleoside-diphosphate reductase alpha chain: nrdE; ribonucleoside-diphosphate reductase beta chain: MJO58_02290, nrdF, MJO58_17310.
Step 4: dGDP <=> dGTP. ATP + dGDP <=> ADP + dGTP (R01857, EC 2.7.4.6). Catalysed by nucleoside-diphosphate kinase: ndk.
Step 5: New starting compound: CDP => dCDP. dCDP + Thioredoxin disulfide + H2O <=> Thioredoxin + CDP (R02024, EC 1.17.4.1). Catalysed by ribonucleoside-diphosphate reductase alpha chain: nrdE; ribonucleoside-diphosphate reductase beta chain: MJO58_02290, nrdF, MJO58_17310.
Step 6: dCDP <=> dCTP. ATP + dCDP <=> ADP + dCTP (R02326, EC 2.7.4.6). Catalysed by nucleoside-diphosphate kinase: ndk.
Step 7: New starting compound: UDP <=> dUDP. dUDP + Thioredoxin disulfide + H2O <=> Thioredoxin + UDP (R02018, EC 1.17.4.1). Catalysed by ribonucleoside-diphosphate reductase alpha chain: nrdE; ribonucleoside-diphosphate reductase beta chain: MJO58_02290, nrdF, MJO58_17310.
Step 8: dUDP <=> dUTP. ATP + dUDP <=> ADP + dUTP (R02331, EC 2.7.4.6). Catalysed by nucleoside-diphosphate kinase: ndk.

Pyrimidine deoxyribonucleotide biosynthesis, UDP => dTTP (module M00938, complete in this genome):
Step 1: UDP <=> dUDP. Reaction R02018 (nrdE, MJO58_02290, nrdF, MJO58_17310), as in step 7 of module M00053.
Step 2: dUDP <=> dUTP. Reaction R02331 (ndk), as in step 8 of module M00053.
Step 3: dUTP => dUMP. dUTP + H2O <=> dUMP + Diphosphate (R02100, EC 3.6.1.23). Catalysed by dUTP diphosphatase: dut (MJO58_09935).
Step 4: dUMP => dTMP. dUMP + 5,10-Methylenetetrahydrofolate <=> Dihydrofolate + dTMP (R02101, EC 2.1.1.45). Catalysed by thymidylate synthase: MJO58_09620. Alternatively: 5,10-Methylenetetrahydrofolate + dUMP + NADPH + H+ <=> Tetrahydrofolate + dTMP + NADP+ (R06613, EC 2.1.1.148). Catalysed by thymidylate synthase (FAD): thyX (MJO58_09650).
Step 5: dTMP => dTDP. ATP + dTMP <=> ADP + dTDP (R02094, EC 2.7.4.9). Catalysed by dTMP kinase: MJO58_06290.
Step 6: dTDP <=> dTTP. ATP + dTDP <=> ADP + dTTP (R02093, EC 2.7.4.6). Catalysed by nucleoside-diphosphate kinase: ndk.

Guanine ribonucleotide biosynthesis, IMP => GDP,GTP (module M00050, complete in this genome):
Step 1: IMP => Xanthosine 5'-phosphate. IMP + NAD+ + H2O <=> Xanthosine 5'-phosphate + NADH + H+ (R01130, EC 1.1.1.205). Catalysed by IMP dehydrogenase: guaB (MJO58_05475), MJO58_05480.
Step 2: Xanthosine 5'-phosphate => GMP. ATP + Xanthosine 5'-phosphate + Ammonia <=> AMP + Diphosphate + GMP (R01230, EC 6.3.5.2). Catalysed by GMP synthase (glutamine-hydrolysing): guaA (MJO58_05560). Alternatively: ATP + Xanthosine 5'-phosphate + L-Glutamine + H2O <=> AMP + Diphosphate + GMP + L-Glutamate (R01231, EC 6.3.5.2). Catalysed by GMP synthase (glutamine-hydrolysing): guaA.
Step 3: GMP <=> GDP. ATP + GMP <=> ADP + GDP (R00332, EC 2.7.4.8). Catalysed by guanylate kinase: gmk (MJO58_11055).
Step 4: GDP <=> GTP. ATP + GDP <=> ADP + GTP (R00330, EC 2.7.4.6). Catalysed by nucleoside-diphosphate kinase: ndk.

Pyrimidine ribonucleotide biosynthesis, UMP => UDP/UTP,CDP/CTP (module M00052, complete in this genome):
Step 1: UMP <=> UDP. ATP + UMP <=> ADP + UDP (R00158, EC 2.7.4.22). Catalysed by uridylate kinase: pyrH (MJO58_09105).
Step 2: UDP <=> UTP. ATP + UDP <=> ADP + UTP (R00156, EC 2.7.4.6). Catalysed by nucleoside-diphosphate kinase: ndk.
Step 3: UTP => CTP. ATP + UTP + Ammonia <=> ADP + Orthophosphate + CTP (R00571, EC 6.3.4.2). Catalysed by CTP synthase: MJO58_12560. Alternatively: ATP + UTP + L-Glutamine + H2O <=> ADP + Orthophosphate + CTP + L-Glutamate (R00573, EC 6.3.4.2). Catalysed by CTP synthase: MJO58_12560.
Step 4: CTP <=> CDP. ATP + CDP <=> ADP + CTP (R00570, EC 2.7.4.6). Catalysed by nucleoside-diphosphate kinase: ndk.

Adenine ribonucleotide biosynthesis, IMP => ADP,ATP (module M00049, complete in this genome):
Step 1: IMP => N6-(1,2-Dicarboxyethyl)-AMP. GTP + IMP + L-Aspartate <=> GDP + Orthophosphate + N6-(1,2-Dicarboxyethyl)-AMP (R01135, EC 6.3.4.4). Catalysed by adenylosuccinate synthase: MJO58_03140.
Step 2: N6-(1,2-Dicarboxyethyl)-AMP => AMP. N6-(1,2-Dicarboxyethyl)-AMP <=> Fumarate + AMP (R01083, EC 4.3.2.2). Catalysed by adenylosuccinate lyase: purB (MJO58_24410).
Step 3: AMP <=> ADP. ATP + AMP <=> 2 ADP (R00127, EC 2.7.4.3). Catalysed by adenylate kinase: MJO58_05025.
Step 4: ADP <=> ATP. ATP + NDP <=> ADP + Nucleoside triphosphate (R00331, EC 2.7.4.6). Catalysed by nucleoside-diphosphate kinase: ndk.

Further reactions:
Adenosine => Inosine. Adenosine + H2O <=> Inosine + Ammonia (R01560, EC 3.5.4.4). Catalysed by adenosine deaminase: MJO58_05855; purine-nucleoside/S-methyl-5'-thioadenosine phosphorylase / adenosine deaminase: pgeF (MJO58_16200).
Inosine <=> Hypoxanthine. Inosine + Orthophosphate <=> Hypoxanthine + alpha-D-Ribose 1-phosphate (R01863, EC 2.4.2.1). Catalysed by purine-nucleoside phosphorylase: MJO58_05915; purine-nucleoside/S-methyl-5'-thioadenosine phosphorylase / adenosine deaminase: pgeF.
Hypoxanthine => Xanthine. Hypoxanthine + NAD+ + H2O <=> Xanthine + NADH + H+ (R01768, EC 1.17.1.4). Catalysed by xanthine dehydrogenase YagR molybdenum-binding subunit: MJO58_14865; xanthine dehydrogenase YagS FAD-binding subunit: MJO58_14870; xanthine dehydrogenase YagT iron-sulfur-binding subunit: MJO58_14875.
Guanosine <=> Guanine. Guanosine + Orthophosphate <=> Guanine + alpha-D-Ribose 1-phosphate (R02147, EC 2.4.2.1). Catalysed by purine-nucleoside phosphorylase: MJO58_05915; purine-nucleoside/S-methyl-5'-thioadenosine phosphorylase / adenosine deaminase: pgeF.
Adenine <=> AMP. AMP + Diphosphate <=> Adenine + 5-Phospho-alpha-D-ribose 1-diphosphate (R00190, EC 2.4.2.7). Catalysed by adenine phosphoribosyltransferase: MJO58_10660.
Hypoxanthine => IMP. IMP + Diphosphate <=> Hypoxanthine + 5-Phospho-alpha-D-ribose 1-diphosphate (R01132, EC 2.4.2.8). Catalysed by hypoxanthine phosphoribosyltransferase: hpt (MJO58_25390).
GMP => IMP. IMP + Ammonia + NADP+ <=> GMP + NADPH + H+ (R01134, EC 1.7.1.7). Catalysed by GMP reductase: MJO58_13790.
dGTP => Deoxyguanosine. dGTP + H2O <=> Deoxyguanosine + Triphosphate (R01856, EC 3.1.5.1). Catalysed by dGTPase: MJO58_18365.
Deoxyguanosine <=> Guanine. Deoxyguanosine + Orthophosphate <=> Guanine + 2-Deoxy-D-ribose 1-phosphate (R01969, EC 2.4.2.1). Catalysed by purine-nucleoside phosphorylase: MJO58_05915.
Guanine => GMP. GMP + Diphosphate <=> Guanine + 5-Phospho-alpha-D-ribose 1-diphosphate (R01229, EC 2.4.2.8). Catalysed by hypoxanthine phosphoribosyltransferase: hpt.
dGMP <=> dGDP. ATP + dGMP <=> ADP + dGDP (R02090, EC 2.7.4.8). Catalysed by guanylate kinase: gmk.
Uracil => UMP. UMP + Diphosphate <=> Uracil + 5-Phospho-alpha-D-ribose 1-diphosphate (R00966, EC 2.4.2.9). Catalysed by uracil phosphoribosyltransferase: upp (MJO58_05905); pyrimidine operon attenuation protein / uracil phosphoribosyltransferase: pyrR (MJO58_11015).
CMP <=> CDP. ATP + CMP <=> ADP + CDP (R00512, EC 2.7.4.25). Catalysed by CMP/dCMP kinase: cmk (MJO58_12605).
Cytidine => Uridine. Cytidine + H2O <=> Uridine + Ammonia (R01878, EC 3.5.4.5). Catalysed by cytidine deaminase: MJO58_05845.
dUMP => dUDP. ATP + dUMP <=> ADP + dUDP (R02098, EC 2.7.4.9). Catalysed by dTMP kinase: MJO58_06290.
dCMP <=> dCDP. ATP + dCMP <=> ADP + dCDP (R01665, EC 2.7.4.25). Catalysed by CMP/dCMP kinase: cmk.
Deoxycytidine => Deoxyuridine. Deoxycytidine + H2O <=> Deoxyuridine + Ammonia (R02485, EC 3.5.4.5). Catalysed by cytidine deaminase: MJO58_05845.
dCTP => dUTP. dCTP + H2O <=> dUTP + Ammonia (R02325, EC 3.5.4.13). Catalysed by dCTP deaminase: dcd (MJO58_02840).
Thymidine <=> Thymine. Thymidine + Orthophosphate <=> Thymine + 2-Deoxy-D-ribose 1-phosphate (R01570, EC 2.4.2.4). Catalysed by thymidine phosphorylase: MJO58_05850.
dTTP => dTMP. dTTP + H2O <=> dTMP + Diphosphate (R11323, EC 3.6.1.9, 3.6.1.-). Catalysed by nucleoside triphosphate diphosphatase: MJO58_21780; nucleoside triphosphate pyrophosphatase: MJO58_06080.
Inosine => Hypoxanthine. Inosine + H2O <=> Hypoxanthine + D-Ribose (R01770, EC 3.2.2.1). Catalysed by purine nucleosidase: MJO58_05585.
Adenosine <=> AMP. ATP + Adenosine <=> ADP + AMP (R00185, EC 2.7.1.20). Catalysed by adenosine kinase: MJO58_16480.
Adenosine => Adenine. Adenosine + H2O <=> Adenine + D-Ribose (R01245, EC 3.2.2.1). Catalysed by purine nucleosidase: MJO58_05585.
Adenosine <=> Adenine. Adenosine + Orthophosphate <=> Adenine + alpha-D-Ribose 1-phosphate (R01561, EC 2.4.2.1). Catalysed by purine-nucleoside phosphorylase: MJO58_05915; purine-nucleoside/S-methyl-5'-thioadenosine phosphorylase / adenosine deaminase: pgeF.
Xanthine => Xanthosine 5'-phosphate. Xanthosine 5'-phosphate + Diphosphate <=> Xanthine + 5-Phospho-alpha-D-ribose 1-diphosphate (R02142, EC 2.4.2.8). Catalysed by hypoxanthine phosphoribosyltransferase: hpt.
Xanthosine => Xanthine. Xanthosine + H2O <=> Xanthine + D-Ribose (R02143, EC 3.2.2.1). Catalysed by purine nucleosidase: MJO58_05585.
Xanthosine <=> Xanthine. Xanthosine + Orthophosphate <=> Xanthine + alpha-D-Ribose 1-phosphate (R02297, EC 2.4.2.1). Catalysed by purine-nucleoside phosphorylase: MJO58_05915.
ATP => AMP. ATP + H2O <=> AMP + Diphosphate (R00087, EC 3.6.1.9). Catalysed by nucleoside triphosphate diphosphatase: MJO58_21780.
GTP => GMP. GTP + H2O <=> GMP + Diphosphate (R00426, EC 3.6.1.9). Catalysed by nucleoside triphosphate diphosphatase: MJO58_21780.
UTP => UMP. UTP + H2O <=> UMP + Diphosphate (R00662, EC 3.6.1.9, 3.6.1.-). Catalysed by nucleoside triphosphate diphosphatase: MJO58_21780; nucleoside triphosphate pyrophosphatase: MJO58_06080.
CTP => CMP. CTP + H2O <=> CMP + Diphosphate (R00515, EC 3.6.1.9, 3.6.1.-). Catalysed by nucleoside triphosphate diphosphatase: MJO58_21780; nucleoside triphosphate pyrophosphatase: MJO58_06080.
Guanosine => Guanine. Guanosine + H2O <=> Guanine + D-Ribose (R01677, EC 3.2.2.1). Catalysed by purine nucleosidase: MJO58_05585.
XTP => Xanthosine 5'-phosphate. XTP + H2O <=> Xanthosine 5'-phosphate + Diphosphate (R02720, EC 3.6.1.66). Catalysed by XTP/dITP diphosphohydrolase: rdgB (MJO58_19980).
dIDP <=> dITP. ATP + dIDP <=> ADP + dITP (R03530, EC 2.7.4.6). Catalysed by nucleoside-diphosphate kinase: ndk.
dITP => 2'-Deoxyinosine 5'-phosphate. dITP + H2O <=> 2'-Deoxyinosine 5'-phosphate + Diphosphate (R03531, EC 3.6.1.66). Catalysed by XTP/dITP diphosphohydrolase: rdgB.
Deoxyinosine <=> Hypoxanthine. Deoxyinosine + Orthophosphate <=> Hypoxanthine + 2-Deoxy-D-ribose 1-phosphate (R02748, EC 2.4.2.1). Catalysed by purine-nucleoside phosphorylase: MJO58_05915.
IDP <=> ITP. ATP + IDP <=> ADP + ITP (R00722, EC 2.7.4.6). Catalysed by nucleoside-diphosphate kinase: ndk.
dAMP <=> dADP. ATP + dAMP <=> ADP + dADP (R01547, EC 2.7.4.3). Catalysed by adenylate kinase: MJO58_05025.
Deoxyadenosine => Deoxyinosine. Deoxyadenosine + H2O <=> Deoxyinosine + Ammonia (R02556, EC 3.5.4.4). Catalysed by adenosine deaminase: MJO58_05855.
Deoxyadenosine <=> Adenine. Deoxyadenosine + Orthophosphate <=> Adenine + 2-Deoxy-D-ribose 1-phosphate (R02557, EC 2.4.2.1). Catalysed by purine-nucleoside phosphorylase: MJO58_05915.

Modules complete in this genome:
Adenine ribonucleotide biosynthesis, IMP => ADP,ATP (M00049)
Guanine ribonucleotide biosynthesis, IMP => GDP,GTP (M00050)
Pyrimidine ribonucleotide biosynthesis, UMP => UDP/UTP,CDP/CTP (M00052)
Deoxyribonucleotide biosynthesis, ADP/GDP/CDP/UDP => dATP/dGTP/dCTP/dUTP (M00053)
Pyrimidine deoxyribonucleotide biosynthesis, UDP => dTTP (M00938)
